One subsystem of AGORA2 Escherichia coli P0302293 9, a genome-scale metabolic model of Escherichia coli P0302293 9, version 2.01: 14 reactions and 13 genes.

- N-acetylneuraminate → N-acetyl-D-mannosamine + Pyruvate in the cytosol. N-Acetylneuraminate lyase (EC 4.1.3.3), encoded by ECP03022939_RS16575. Rhea 23299; KEGG R01811; MetaNetX MNXR95296.
- N-acetyl-D-mannosamine + ATP → N-acetyl-D-mannosamine 6-phosphate(2-) + ADP + H+ in the cytosol. N-Acetyl-D-Mannosamine Kinase (EC 2.7.1.60), encoded by ECP03022939_RS16560. Rhea 25256; KEGG R02705; MetaNetX MNXR95805.
- N-acetyl-D-mannosamine 6-phosphate(2-) ⇌ N-acetyl-D-glucosamine 6-phosphate(2-) in the cytosol. N-acetylmannosamine 6-phosphate epimerase (EC 5.1.3.9), encoded by ECP03022939_RS16565. MetaNetX MNXR81674.
- N-acetyl-D-glucosamine 6-phosphate(2-) + H2O → Acetate + D-Glucosamine 6-phosphate in the cytosol. N-Acetylglucosamine-6-Phosphate Deacetylase (EC 3.5.1.25), encoded by ECP03022939_RS03335. Rhea 22939; KEGG R02059; MetaNetX MNXR95528.
- D-Glucosamine 6-phosphate + H2O → D-Fructose 6-phosphate + Ammonium in the cytosol. Glucosamine-6-Phosphate Deaminase (EC 3.5.99.6), encoded by ECP03022939_RS03340. Rhea 12175; KEGG R00765; MetaNetX MNXR99905.
- D-Fructose 6-phosphate + L-glutamine → D-Glucosamine 6-phosphate + L-glutamate in the cytosol. Glutamine-Fructose-6-Phosphate Transaminase (EC 2.6.1.16), encoded by 1116078.3.4059.peg. MetaNetX MNXR100107.
- H2O + UDP-N-acetyl-alpha-D-glucosamine(2-) ⇌ N-acetyl-D-mannosamine + H+ + UDP in the cytosol. UDP-N-acetyl-D-glucosamine 2-epimerase (Hydrolysis) (EC 3.2.1.183, 5.1.3.14, 5.1.3.7), encoded by ECP03022939_RS20865. KEGG R00414; MetaNetX MNXR105025.
- N-Acetyl-D-glucosamine 1-phosphate + H+ + UTP → Diphosphate + UDP-N-acetyl-alpha-D-glucosamine(2-) in the cytosol. UDP-N-Acetylglucosamine Diphosphorylase (EC 2.7.7.23), encoded by 1116078.3.4060_5_4.peg. MetaNetX MNXR105033.
- UDP-N-acetyl-alpha-D-glucosamine(2-) ⇌ UDP-N-acetyl-D-mannosamine in the cytosol. UDP-N-acetylglucosamine 2-epimerase (EC 5.1.3.14), encoded by ECP03022939_RS20865. MetaNetX MNXR55976.
- H2O + 2 NAD+ + UDP-N-acetyl-D-mannosamine → 3 H+ + 2 NADH + UDP-N-acetyl-D-mannosaminouronate in the cytosol. UDP-N-acetyl-D-mannosamine oxidoreductase (EC 1.1.1.336), encoded by ECP03022939_RS20870. MetaNetX MNXR55975.
- UDP-N-acetyl-alpha-D-glucosamine(2-) ⇌ UDP-N-acetyl-D-galactosamine(2-) in the cytosol. UDP-N-Acetylglucosamine 4-Epimerase (EC 5.1.3.7), encoded by ECP03022939_RS11340 or ECP03022939_RS11340. MetaNetX MNXR55978.
- (R)-3-Hydroxytetradecanoyl-[acyl-carrier protein] + UDP-N-acetyl-alpha-D-glucosamine(2-) ⇌ acyl carrier protein + UDP-3-O-(3-hydroxytetradecanoyl)-N-acetylglucosamine in the cytosol. UDP-N-acetylglucosamine acyltransferase (EC 2.3.1.129), encoded by ECP03022939_RS00885. MetaNetX MNXR38095.
- Phosphoenolpyruvate + UDP-N-acetyl-alpha-D-glucosamine(2-) ⇌ phosphate + UDP-N-acetyl-3-O-(1-carboxyvinyl)-D-glucosamine in the cytosol. UDP-N-acetylglucosamine 1-carboxyvinyltransferase (EC 2.5.1.7), encoded by ECP03022939_RS16425. MetaNetX MNXR55980.
- UDP-D-galactose(2-) → UDP-D-galacto-1,4-furanose in the cytosol. UDPgalactopyranose mutase (EC 5.4.99.9), encoded by ECP03022939_RS09480. MetaNetX MNXR55999.

Subsystem: Aminosugar metabolism